Purine metabolism - Endosymbiont of Rhynchophorus ferrugineus
KEGG pathway eor00230
Organism: Endosymbiont of Rhynchophorus ferrugineus (Prokaryotes > Bacteria > other Gammaproteobacteria > Nardonella)
Derived from the reference map by orthology, which does not show that the pathway is active here.
Only part of this genome's gene assignments is listed here.
Class: Metabolism > Nucleotide metabolism

## Reactions
- AMP <=> ADP. ATP + AMP <=> 2 ADP (R00127, EC 2.7.4.3). Catalysed by adenylate kinase: adk (NARRFE1_01000).
- dAMP <=> dADP. ATP + dAMP <=> ADP + dADP (R01547, EC 2.7.4.3). Catalysed by adenylate kinase: adk.
